1261071.4 (emmamglass/Gardnerella_Pangenome): Lysine biosynthesis
Organism: Gardnerella vaginalis JCP8522
3 reactions and 5 genes.
The model file names no subsystems; reactions are grouped by the subsystem or pathway that their identifiers have in BiGG, VMH, KEGG or MetaCyc, so a group may be only a fragment of its pathway.
Gene identifiers with a prefix, such as sgo:SGO_0459, appear to be sequence matches in KEGG and can belong to other species.

1. N-Succinyl-LL-2,6-diaminoheptanedioate amidohydrolase (rxn01973_c), EC 3.5.1.18
   N-Succinyl-L-2,6-diaminopimelate + H2O <=> LL-2,6-Diaminopimelate + Succinate  (cytosol)
   Genes: sgo:SGO_0459

2. Udp-N-Acetylmuramoyl-L-Alanyl-D-Glutamate:(L)-Meso-2,6-Diaminoheptanedioate Gamma-Ligase (Adp-Forming) (rxn02011_c), EC 6.3.2.13
   meso-2,6-Diaminopimelate + ATP + UDP-N-acetylmuramoyl-L-alanyl-D-glutamate => UDP-N-acetylmuramoyl-L-alanyl-D-gamma-glutamyl-meso-2-6-diaminopimelate + ADP + Phosphate + H+  (cytosol)
   Genes: blo:BL1356 or pacd:EGX94_09825

3. UDP-N-acetylmuramoyl-L-alanyl-D-glutamyl-meso-2,6-diaminopimeloyl-D-alanyl-D-alanine synthetase (rxn13914_c), EC 6.3.2.10, 6.3.2.15
   Ala-Ala + UDP-N-acetylmuramoyl-L-alanyl-D-gamma-glutamyl-meso-2-6-diaminopimelate + ATP <=> UDP-N-acetylmuramoyl-L-alanyl-D-glutamyl-6-carboxy-L-lysyl-D-alanyl- D-alanine + ADP + Phosphate + H+  (cytosol)
   Genes: slac:SKTS_14590 or gvh:HMPREF9231_1087